One subsystem of A. niger genome-scale model (opencobra/cobratoolbox), a genome-scale metabolic model of an organism or community that the file does not name: 5 reactions.

1. Glutamine-fructose-6-phosphate transaminase (isomerizing), EC 2.6.1.16
   beta-D-Fructose 6-phosphate + L-Glutamine -> D-Glucosamine 6-phosphate + L-Glutamate  (cytoplasm)

2. Glucosamine-phosphate N-acetyltransferase, EC 2.3.1.4
   Acetyl-CoA + D-Glucosamine 6-phosphate <-> Coenzyme A + N-Acetyl-D-glucosamine 6-phosphate  (cytoplasm)

3. Phosphoacetylglucosamine mutase, EC 5.4.2.3
   N-Acetyl-D-glucosamine 6-phosphate <-> N-Acetyl-D-glucosamine 1-phosphate  (cytoplasm)

4. UDP-N-acetylglucosamine pyrophosphorylase, EC 2.7.7.23
   N-Acetyl-D-glucosamine 1-phosphate + UTP <-> Pyrophosphate + UDP-N-acetyl-D-glucosamine  (cytoplasm)

5. Chitin synthase (chs1, chs2), EC 2.4.1.16
   UDP-N-acetyl-D-glucosamine -> Chitin + UDP  (cytoplasm)

Subsystem: Chitin biosynthesis